Beta-alanine metabolism in Staphylococcus aureus M0427
Subsystem of AGORA2 Staphylococcus aureus M0427, a genome-scale metabolic model of Staphylococcus aureus M0427, version 2.01. It holds 4 reactions and 3 genes.

- 4-Aminobutanal + Water + Nicotinamide adenine dinucleotide => 4-Aminobutanoate + 2 proton + Nicotinamide adenine dinucleotide - reduced in the cytosol. Aminobutyraldehyde Dehydrogenase (EC 1.2.1.-, 1.2.1.19, 1.2.1.3), encoded by U11_RS13160 or U11_RS14055.
- 4-Aminobutanal + Water + Nicotinamide adenine dinucleotide phosphate <=> 4-Aminobutanoate + 2 proton + Nicotinamide adenine dinucleotide phosphate - reduced in the cytosol. 4-Aminobutyraldehyde:nad[c]+ oxidoreductase (EC 1.2.1.3), encoded by U11_RS13160 or U11_RS14055.
- L-aspartate + proton => beta-alanine + Carbon dioxide in the cytosol. Aspartate 1-Decarboxylase (EC 4.1.1.11, 4.1.1.15), encoded by 1157029.3.2457.peg.
- beta-Aminopropion aldehyde + Water + Nicotinamide adenine dinucleotide => beta-alanine + 2 proton + Nicotinamide adenine dinucleotide - reduced in the cytosol. Beta-Aminopropion Aldehyde:NAD+ Oxidoreductase, encoded by U11_RS13160 or U11_RS14055.

Genes: U11_RS13160, U11_RS14055, 1157029.3.2457.peg